One subsystem of output_orthofinder_from_IAI1 (PaulineGHG/aucomana), a genome-scale metabolic model of an organism or community that the file does not name: 10 reactions and 16 genes.

1. fructose-bisphosphate aldolase class I
   β-D-fructose 1,6-bisphosphate <-> glycerone phosphate + D-glyceraldehyde 3-phosphate  (cytosol)
   Genes: (UTI89_C2371) or (UTI89_C3308)

2. triosephosphate isomerase
   D-glyceraldehyde 3-phosphate <-> glycerone phosphate  (cytosol)
   Genes: UTI89_C4503

3. transketolase 2, thiamin-binding
   D-sedoheptulose 7-phosphate + D-glyceraldehyde 3-phosphate <-> D-ribose 5-phosphate + D-xylulose 5-phosphate  (cytosol)
   Genes: (UTI89_C3323) or (UTI89_C2789 and UTI89_C4400)

4. ribose 5-phosphate isomerase, constitutive
   D-ribose 5-phosphate <-> D-ribulose 5-phosphate  (cytosol)
   Genes: UTI89_C3300

5. D-ribulose-5-phosphate 3-epimerase
   D-ribulose 5-phosphate <-> D-xylulose 5-phosphate  (cytosol)
   Genes: UTI89_C4681 and UTI89_C3884

6. transketolase 2, thiamin-binding
   D-erythrose 4-phosphate + D-xylulose 5-phosphate <-> β-D-fructofuranose 6-phosphate + D-glyceraldehyde 3-phosphate  (cytosol)
   Genes: (UTI89_C3323) or (UTI89_C2789 and UTI89_C4400)

7. transaldolase A
   D-sedoheptulose 7-phosphate + D-glyceraldehyde 3-phosphate <-> β-D-fructofuranose 6-phosphate + D-erythrose 4-phosphate  (cytosol)
   Genes: (UTI89_C2788) or (UTI89_C0009)

8. glyceraldehyde-3-phosphate dehydrogenase C
   D-glyceraldehyde 3-phosphate + phosphate + NAD+ <-> H+ + 3-phospho-D-glyceroyl phosphate + NADH  (cytosol)
   Genes: (UTI89_C1975) or (UTI89_C1638)

9. phosphoglycerate kinase
   3-phospho-D-glycerate + ATP <-> 3-phospho-D-glyceroyl phosphate + ADP  (cytosol)
   Genes: UTI89_C3309

10. fructose-1,6-bisphosphatase I
   β-D-fructose 1,6-bisphosphate + H2O -> phosphate + β-D-fructofuranose 6-phosphate  (cytosol)
   Genes: (UTI89_C4836) or (UTI89_C4509)

Genes: UTI89_C3323, UTI89_C2789, UTI89_C4400, UTI89_C2371, UTI89_C3308, UTI89_C4836, UTI89_C4509, UTI89_C1975, UTI89_C1638, UTI89_C3309, UTI89_C3300, UTI89_C4681, UTI89_C3884, UTI89_C2788, UTI89_C0009, UTI89_C4503

Subsystem: formaldehyde assimilation III (dihydroxyacetone cycle)